Model Exported from COBRA Toolbox (HerbertYao/algal-pcFBA): Reactions with no subsystem (part 2 of 4)
Organism: an organism or community that the file does not name
507 reactions and 369 genes.

136. 3-oxoacyl-[acyl-carrier-protein] reductase (n-c10:0), EC 1.1.1.100
   H+ + Reduced nicotinamide adenine dinucleotide phosphate + 3-Oxodecanoyl-[acp] ⇌ (3R)-3-Hydroxydecanoyl-[acp] + NADP+  (chloroplast)
   Genes: CHLREDRAFT_103881 or CHLREDRAFT_171720 or CHLREDRAFT_114298 or CHLREDRAFT_174902 or CHLREDRAFT_141876 or CHLREDRAFT_154431

137. 3-hydroxyacyl-[acyl-carrier-protein] dehydratase, EC 4.2.1.59
   (3R)-3-Hydroxydecanoyl-[acp] ⇌ H2O + trans-Dec-2-enoyl-[acp]  (chloroplast)
   Genes: CHLREDRAFT_102512

138. enoyl-[acyl-carrier-protein] reductase (nadh), EC 1.3.1.9
   H+ + Reduced nicotinamide adenine dinucleotide + trans-Dec-2-enoyl-[acp] → Decanoyl-[acp] + NAD+  (chloroplast)
   Genes: CHLREDRAFT_122688

139. fatty-acyl-ACP hydrolase (n-C10:0), EC 3.1.2.14
   Decanoyl-[acp] + H2O → Acyl-carrier protein + Decanoate (n-C10:0) + H+  (chloroplast)
   Genes: CHLREDRAFT_173519
   Note: GAP FILL; No references. Neighboring reactions and Subcellular localization prediction methods and indicate that the reaction most likely takes place in the chloroplast. Gene matches with C. reinhardtii were identified. Genes from C. reinhardtii.GPR from iRC1080

140. Decanoyl-[acyl-carrier protein]:malonyl-[acyl-carrier-protein] C-acyltransferase (decarboxylating), EC 2.3.1.41
   Decanoyl-[acp] + H+ + Malonyl-[acp] → 3-Oxododecanoyl-[acp] + Acyl-carrier protein + CO2  (chloroplast)
   Genes: CHLREDRAFT_119728

141. 3-oxoacyl-[acyl-carrier-protein] reductase (n-c12:0), EC 1.1.1.100
   3-Oxododecanoyl-[acp] + H+ + Reduced nicotinamide adenine dinucleotide phosphate ⇌ (R)-3-Hydroxydodecanoyl-[acp] + NADP+  (chloroplast)
   Genes: CHLREDRAFT_103881 or CHLREDRAFT_171720 or CHLREDRAFT_114298 or CHLREDRAFT_174902 or CHLREDRAFT_141876 or CHLREDRAFT_154431

142. 3-hydroxyacyl-[acyl-carrier-protein] dehydratase (n-c12:0), EC 4.2.1.59
   (R)-3-Hydroxydodecanoyl-[acp] ⇌ trans-Dodec-2-enoyl-[acp] + H2O  (chloroplast)
   Genes: CHLREDRAFT_102512

143. enoyl-[acyl-carrier-protein] reductase (nadh)[n-c12:0], EC 1.3.1.9
   trans-Dodec-2-enoyl-[acp] + H+ + Reduced nicotinamide adenine dinucleotide → Dodecanoyl-[acp] + NAD+  (chloroplast)
   Genes: CHLREDRAFT_122688

144. fatty-acyl-ACP hydrolase (n-C12:0), EC 3.1.2.14
   Dodecanoyl-[acp] + H2O → Acyl-carrier protein + Dodecanoate (n-C12:0) + H+  (chloroplast)
   Genes: CHLREDRAFT_173519
   Note: GAP FILL; No references. Neighboring reactions and Subcellular localization prediction methods and indicate that the reaction most likely takes place in the chloroplast. Gene matches with C. reinhardtii were identified. Genes from C. reinhardtii.GPR from iRC1080

145. 3-oxoacyl-[acyl-carrier-protein] synthase (n-C14:0), EC 2.3.1.41
   Dodecanoyl-[acp] + H+ + Malonyl-[acp] → Acyl-carrier protein + CO2 + 3-Oxotetradecanoyl-[acp]  (chloroplast)
   Genes: CHLREDRAFT_119728

146. 3-oxoacyl-[acyl-carrier-protein] reductase (n-c16:0), EC 1.1.1.100
   H+ + Reduced nicotinamide adenine dinucleotide phosphate + 3-Oxotetradecanoyl-[acp] ⇌ (3R)-3-Hydroxytetradecanoyl-[acp] + NADP+  (chloroplast)
   Genes: CHLREDRAFT_103881 or CHLREDRAFT_171720 or CHLREDRAFT_114298 or CHLREDRAFT_174902 or CHLREDRAFT_141876 or CHLREDRAFT_154431

147. 3-hydroxyacyl-[acyl-carrier-protein] dehydratase (n-c16:0), EC 4.2.1.59
   (3R)-3-Hydroxytetradecanoyl-[acp] ⇌ H2O + trans-Tetradec-2-enoyl-[acp]  (chloroplast)
   Genes: CHLREDRAFT_102512

148. beta-ketoacyl-[acyl-carrier-protein] synthase i, EC 2.3.1.41
   Dodecanoyl-[acp] + H+ + Malonyl coenzyme A → CO2 + CoA + 3-Oxotetradecanoyl-[acp]  (chloroplast)
   Genes: CHLREDRAFT_119728 or CHLREDRAFT_139619

149. enoyl-[acyl-carrier-protein] reductase (nadph, re-specific)[n-c12:0], EC 1.3.1.39
   trans-Dodec-2-enoyl-[acp] + H+ + Reduced nicotinamide adenine dinucleotide phosphate → Dodecanoyl-[acp] + NADP+  (chloroplast)
   Genes: CHLREDRAFT_122688

150. beta-ketoacyl-[acyl-carrier-protein] synthase i, EC 2.3.1.41
   Decanoyl-[acp] + H+ + Malonyl coenzyme A → 3-Oxododecanoyl-[acp] + CO2 + CoA  (chloroplast)
   Genes: CHLREDRAFT_119728 or CHLREDRAFT_139619

151. enoyl-[acyl-carrier-protein] reductase (nadph, re-specific), EC 1.3.1.9
   H+ + Reduced nicotinamide adenine dinucleotide phosphate + trans-Dec-2-enoyl-[acp] → Decanoyl-[acp] + NADP+  (chloroplast)
   Genes: CHLREDRAFT_122688

152. enoyl-[acyl-carrier-protein] reductase (nadh)[n-c18:0], EC 1.3.1.9
   H+ + Reduced nicotinamide adenine dinucleotide + (2E)-Octadecenoyl-[acp] → Stearoyl-[acp] + NAD+  (chloroplast)
   Genes: CHLREDRAFT_122688

153. stearoyl-[acyl-carrier-protein] delta9-desaturase ((9Z)-n-C18:1), EC 1.14.19.2
   Stearoyl-[acp] + Reduced ferredoxin + 2 H+ + Oxygen → Octadecenoyl-[acp] + Oxidized ferredoxin + 2 H2O  (chloroplast)
   Genes: CHLREDRAFT_205753

154. oleoyl-[acyl-carrier-protein] hydrolase, EC 3.1.2.14
   Octadecenoyl-[acp] + H2O → Acyl-carrier protein + (9Z)-Octadecenoic acid + H+  (chloroplast)
   Genes: CHLREDRAFT_173519

155. 1-acylglycerol-3-phosphate o-acyltransferase (n-C18:1), EC 2.3.1.51
   1-9-Octadecenoyl-sn-glycerol 3-phosphate + Octadecenoyl-[acp] → Acyl-carrier protein + Phosphatidate (18:1)  (chloroplast)
   Genes: CHLREDRAFT_189038

156. Phosphatidate phosphatase (n-C18 1), EC 3.1.3.4
   H2O + Phosphatidate (18:1) → 1,2-Diacyl-sn-glycerol (C18:1) + Orthophosphate  (chloroplast)
   Genes: COBRAProtein755 [CHLREDRAFT_108112]
   Note: GAP FILL; No references. Neighboring reactions and Subcellular localization prediction methods and indicate that the reaction most likely takes place in the cytosol or chloroplast. Gene matches with C. reinhardtii were identified. Genes from C. reinhardtii.

157. sulfoquinovosyltransferase  (n-C18 1), EC 2.4.1.-
   1,2-Diacyl-sn-glycerol (C18:1) + UDP-6-sulfoquinovose → Sulfoquinovosyl diacylglycerol (C18:1) + Uridine 5'-diphosphate  (chloroplast)
   Genes: COBRAProtein772 [CHLREDRAFT_116277]

158. UDPgalactose 1,2-diacylglycerol 3-beta-D-galactosyltransferase (n-C18 1), EC 2.4.1.46
   1,2-Diacyl-sn-glycerol (C18:1) + UDP-D-galactose → H+ + 1,2-Diacyl-3-O-galactosyl-sn-glycerol (18:1) + Uridine 5'-diphosphate  (chloroplast)
   Genes: COBRAProtein769 [CHLREDRAFT_113664]

159. galactolipid galactosyltransferase, EC 2.4.1.184
   2 1,2-Diacyl-3-O-galactosyl-sn-glycerol (18:1) → 1,2-Diacyl-sn-glycerol (C18:1) + Digalactosyl-diacylglycerol (C18:1)  (chloroplast)
   Genes: CHLREDRAFT_196553

160. Chlamydomonas DGDG pool formation
   Digalactosyl-diacylglycerol (C14:0) + 25 Digalactosyl-diacylglycerol (C16:0) + 2 Digalactosyl-diacylglycerol (C16:1) + 14 Digalactosyl-diacylglycerol (C18:0) + 3 Digalactosyl-diacylglycerol (C18:1) + 3 Digalactosyl-diacylglycerol (C18:2) + 27 Digalactosyl-diacylglycerol (C18:3) + Digalactosyl-diacylglycerol (C20:4) + 20 Digalactosyl-diacylglycerol (C20:5) + 4 Digalactosyl-diacylglycerol (C22:6) → Chlamydomonas DGDG  (chloroplast)

161. digalactosyldiacylglycerol synthase (n-C18 1), EC 2.4.1.241
   1,2-Diacyl-3-O-galactosyl-sn-glycerol (18:1) + UDP-D-galactose → Digalactosyl-diacylglycerol (C18:1) + H+ + Uridine 5'-diphosphate  (chloroplast)
   Genes: CHLREDRAFT_196553

162. Chlamydomonas MGDG pool formation
   1,2-Diacyl-3-O-galactosyl-sn-glycerol (14:0) + 25 1,2-Diacyl-3-O-galactosyl-sn-glycerol (16:0) + 2 1,2-Diacyl-3-O-galactosyl-sn-glycerol (16:1) + 14 1,2-Diacyl-3-O-galactosyl-sn-glycerol (18:0) + 3 1,2-Diacyl-3-O-galactosyl-sn-glycerol (18:1) + 3 1,2-Diacyl-3-O-galactosyl-sn-glycerol (18:2) + 27 1,2-Diacyl-3-O-galactosyl-sn-glycerol (18:3) + 1,2-Diacyl-3-O-galactosyl-sn-glycerol (20:4) + 20 1,2-Diacyl-3-O-galactosyl-sn-glycerol (20:5) + 4 1,2-Diacyl-3-O-galactosyl-sn-glycerol (22:6) → Chlamydomonas MGDG  (chloroplast)

163. CDP-diacylglycerol synthetase (n-C18 2), EC 2.7.7.41
   Cytidine 5'-triphosphate + H+ + Phosphatidate (18:1) → CDP-diacylglycerol (n-c18:1) + Diphosphate  (chloroplast)
   Genes: CHLREDRAFT_195543 or CHLREDRAFT_128536 or CHLREDRAFT_54608

164. Phosphatidylglycerol synthase (n-C18 1), EC 2.7.8.5
   CDP-diacylglycerol (n-c18:1) + sn-Glycerol 3-phosphate → Cytidine-5'-monophosphate + H+ + Phosphatidylglycerophosphate (c18:1)  (chloroplast)
   Genes: CHLREDRAFT_194257 or CHLREDRAFT_177689

165. phosphatidylglycerol phosphate phosphatase (n-C18 1), EC 3.1.3.27
   H2O + Phosphatidylglycerophosphate (c18:1) → Phosphatidylglycerol (c18:1) + Orthophosphate  (chloroplast)
   Genes: CHLREDRAFT_170872
   Note: GAP FILL; No references. Neighboring reactions and Subcellular localization prediction methods and indicate that the reaction most likely takes place in the chloroplast or mitochondria or both. Gene matches with Phaeodactylum tricornutum. Genes from Phaeodactylum tricornutum.

166. glycerol-3-phosphate: acyl-ACP acyltransferase (18:1), EC 2.3.1.15
   Octadecenoyl-[acp] + sn-Glycerol 3-phosphate → 1-9-Octadecenoyl-sn-glycerol 3-phosphate + Acyl-carrier protein  (chloroplast)

167. oleoyl-[acyl-carrier-protein] hydrolase[n-c18:0], EC 3.1.2.14
   Stearoyl-[acp] + H2O → Acyl-carrier protein + Octadecanoic acid + H+  (chloroplast)
   Genes: CHLREDRAFT_173519

168. 1-acylglycerol-3-phosphate o-acyltransferase (n-C18:0), EC 2.3.1.51
   1-octadecanoyl-sn-glycerol 3-phosphate + Stearoyl-[acp] → Acyl-carrier protein + Phosphatidate (18:0)  (chloroplast)
   Genes: CHLREDRAFT_189038

169. Phosphatidate phosphatase (n-C18 0), EC 3.1.3.4
   H2O + Phosphatidate (18:0) → 1,2-Diacyl-sn-glycerol (C18:0) + Orthophosphate  (chloroplast)
   Genes: COBRAProtein755 [CHLREDRAFT_108112]
   Note: GAP FILL; No references. Neighboring reactions and Subcellular localization prediction methods and indicate that the reaction most likely takes place in the cytosol or chloroplast. Gene matches with C. reinhardtii were identified. Genes from C. reinhardtii.

170. UDPgalactose 1,2-diacylglycerol 3-beta-D-galactosyltransferase (n-C18), EC 2.4.1.46
   1,2-Diacyl-sn-glycerol (C18:0) + UDP-D-galactose → H+ + 1,2-Diacyl-3-O-galactosyl-sn-glycerol (18:0) + Uridine 5'-diphosphate  (chloroplast)
   Genes: COBRAProtein769 [CHLREDRAFT_113664]

171. Galactolipid galactosyltransferase, EC 2.4.1.184
   2 1,2-Diacyl-3-O-galactosyl-sn-glycerol (18:0) → 1,2-Diacyl-sn-glycerol (C18:0) + Digalactosyl-diacylglycerol (C18:0)  (chloroplast)

172. Sulfoquinovosyltransferase  (n-C18), EC 2.4.1.-
   1,2-Diacyl-sn-glycerol (C18:0) + UDP-6-sulfoquinovose → Sulfoquinovosyl diacylglycerol (C18:0) + Uridine 5'-diphosphate  (chloroplast)

173. CDP-diacylglycerol synthetase (n-C18 2), EC 2.7.7.41
   Cytidine 5'-triphosphate + H+ + Phosphatidate (18:0) → CDP-diacylglycerol (n-c18:0) + Diphosphate  (chloroplast)
   Genes: CHLREDRAFT_195543 or CHLREDRAFT_128536 or CHLREDRAFT_54608

174. Phosphatidylglycerol synthase (n-C18 0), EC 2.7.8.5
   CDP-diacylglycerol (n-c18:0) + sn-Glycerol 3-phosphate → Cytidine-5'-monophosphate + H+ + Phosphatidylglycerophosphate (c18:0)  (chloroplast)
   Genes: CHLREDRAFT_194257 or CHLREDRAFT_177689

175. phosphatidylglycerol phosphate phosphatase (n-C18 0), EC 3.1.3.27
   H2O + Phosphatidylglycerophosphate (c18:0) → Phosphatidylglycerol (c18:0) + Orthophosphate  (chloroplast)
   Genes: CHLREDRAFT_170872
   Note: GAP FILL; No references. Neighboring reactions and Subcellular localization prediction methods and indicate that the reaction most likely takes place in the chloroplast or mitochondria or both. Gene matches with Phaeodactylum tricornutum. Genes from Phaeodactylum tricornutum.

176. glycerol-3-phosphate: acyl-ACP acyltransferase (18:0), EC 2.3.1.15
   Stearoyl-[acp] + sn-Glycerol 3-phosphate → 1-octadecanoyl-sn-glycerol 3-phosphate + Acyl-carrier protein  (chloroplast)

177. glyceraldehyde dehydrogenase (FAD-containing), EC 1.2.99.8
   D-Glyceraldehyde + H2O + NAD+ ⇌ D-Glycerate + 2 H+ + Reduced nicotinamide adenine dinucleotide  (chloroplast)
   Genes: CHLREDRAFT_135609 or CHLREDRAFT_150809

178. glycerol-3-phosphate dehydrogenase [nad(p)+], EC 1.1.1.94
   Dihydroxyacetone phosphate + H+ + Reduced nicotinamide adenine dinucleotide → sn-Glycerol 3-phosphate + NAD+  (chloroplast)
   Genes: CHLREDRAFT_94229

179. glycerol-3-phosphate: acyl-coa acyltransferase C14:0, EC 2.3.1.15
   myristoyl-CoA + sn-Glycerol 3-phosphate → 1-tetradecanoyl-sn-glycerol 3-phosphate + CoA  (chloroplast)

180. 1-acylglycerol-3-phosphate O-acyltransferase (n-C14:0), EC 2.3.1.51
   1-tetradecanoyl-sn-glycerol 3-phosphate + Myristoyl-[acp] → Acyl-carrier protein + Phosphatidate (14:0)  (chloroplast)
   Genes: CHLREDRAFT_189038

181. Phosphatidate phosphatase (n-C14 0), EC 3.1.3.4
   H2O + Phosphatidate (14:0) → 1,2-Diacyl-sn-glycerol (C14:0) + Orthophosphate  (chloroplast)
   Genes: COBRAProtein755 [CHLREDRAFT_108112]
   Note: GAP FILL; No references. Neighboring reactions and Subcellular localization prediction methods and indicate that the reaction most likely takes place in the cytosol or chloroplast. Gene matches with C. reinhardtii were identified. Genes from C. reinhardtii.

182. UDPgalactose 1,2-diacylglycerol 3-beta-D-galactosyltransferase (n-C14 0), EC 2.4.1.46
   1,2-Diacyl-sn-glycerol (C14:0) + UDP-D-galactose → H+ + 1,2-Diacyl-3-O-galactosyl-sn-glycerol (14:0) + Uridine 5'-diphosphate  (chloroplast)
   Genes: COBRAProtein769 [CHLREDRAFT_113664]

183. galactolipid galactosyltransferase, EC 2.4.1.184
   2 1,2-Diacyl-3-O-galactosyl-sn-glycerol (14:0) → 1,2-Diacyl-sn-glycerol (C14:0) + Digalactosyl-diacylglycerol (C14:0)  (chloroplast)
   Genes: CHLREDRAFT_196553

184. sulfoquinovosyltransferase  (n-C14 0), EC 2.4.1.-
   1,2-Diacyl-sn-glycerol (C14:0) + UDP-6-sulfoquinovose → Sulfoquinovosyl diacylglycerol (C14:0) + Uridine 5'-diphosphate  (chloroplast)
   Genes: COBRAProtein772 [CHLREDRAFT_116277]

185. digalactosyldiacylglycerol synthase (n-C14 0), EC 2.4.1.241
   1,2-Diacyl-3-O-galactosyl-sn-glycerol (14:0) + UDP-D-galactose → Digalactosyl-diacylglycerol (C14:0) + H+ + Uridine 5'-diphosphate  (chloroplast)
   Genes: CHLREDRAFT_196553

186. CDP-diacylglycerol synthetase (n-C14 0), EC 2.7.7.41
   Cytidine 5'-triphosphate + H+ + Phosphatidate (14:0) → CDP-diacylglycerol (n-c14:0) + Diphosphate  (chloroplast)
   Genes: CHLREDRAFT_195543 or CHLREDRAFT_128536 or CHLREDRAFT_54608

187. Phosphatidylglycerol synthase (n-C14 0), EC 2.7.8.5
   CDP-diacylglycerol (n-c14:0) + sn-Glycerol 3-phosphate → Cytidine-5'-monophosphate + H+ + Phosphatidylglycerophosphate (c14:0)  (chloroplast)
   Genes: CHLREDRAFT_194257 or CHLREDRAFT_177689

188. phosphatidylglycerol phosphate phosphatase (n-C14 0), EC 3.1.3.27
   H2O + Phosphatidylglycerophosphate (c14:0) → Phosphatidylglycerol (c14:0) + Orthophosphate  (chloroplast)
   Genes: CHLREDRAFT_170872
   Note: GAP FILL; No references. Neighboring reactions and Subcellular localization prediction methods and indicate that the reaction most likely takes place in the chloroplast or mitochondria or both. Gene matches with Phaeodactylum tricornutum. Genes from Phaeodactylum tricornutum.

189. glycerol-3-phosphate: acyl-coa acyltransferase C16:0, EC 2.3.1.15
   Hexadecanoyl-CoA + sn-Glycerol 3-phosphate → 1-hexadecanoyl-sn-glycerol 3-phosphate + CoA  (chloroplast)

190. 1-acylglycerol-3-phosphate o-acyltransferase (n-C16:0), EC 2.3.1.51
   1-hexadecanoyl-sn-glycerol 3-phosphate + hexadecanoyl-[acp] → Acyl-carrier protein + Phosphatidate (16:0)  (chloroplast)
   Genes: CHLREDRAFT_189038

191. Phosphatidate phosphatase (n-C16 0), EC 3.1.3.4
   H2O + Phosphatidate (16:0) → 1,2-Diacyl-sn-glycerol (C16:0) + Orthophosphate  (chloroplast)
   Genes: COBRAProtein755 [CHLREDRAFT_108112]
   Note: GAP FILL; No references. Neighboring reactions and Subcellular localization prediction methods and indicate that the reaction most likely takes place in the cytosol or chloroplast. Gene matches with C. reinhardtii were identified. Genes from C. reinhardtii.

192. sulfoquinovosyltransferase  (n-C16 0), EC 2.4.1.-
   1,2-Diacyl-sn-glycerol (C16:0) + UDP-6-sulfoquinovose → Sulfoquinovosyl diacylglycerol (C16:0) + Uridine 5'-diphosphate  (chloroplast)
   Genes: COBRAProtein772 [CHLREDRAFT_116277]

193. UDPgalactose 1,2-diacylglycerol 3-beta-D-galactosyltransferase (n-C16 0), EC 2.4.1.46
   1,2-Diacyl-sn-glycerol (C16:0) + UDP-D-galactose → H+ + 1,2-Diacyl-3-O-galactosyl-sn-glycerol (16:0) + Uridine 5'-diphosphate  (chloroplast)
   Genes: COBRAProtein769 [CHLREDRAFT_113664]

194. galactolipid galactosyltransferase, EC 2.4.1.184
   2 1,2-Diacyl-3-O-galactosyl-sn-glycerol (16:0) → 1,2-Diacyl-sn-glycerol (C16:0) + Digalactosyl-diacylglycerol (C16:0)  (chloroplast)
   Genes: CHLREDRAFT_196553

195. CDP-diacylglycerol synthetase (n-C16 0), EC 2.7.7.41
   Cytidine 5'-triphosphate + H+ + Phosphatidate (16:0) → CDP-diacylglycerol (n-c16:0) + Diphosphate  (chloroplast)
   Genes: CHLREDRAFT_195543 or CHLREDRAFT_128536 or CHLREDRAFT_54608

196. Phosphatidylglycerol synthase (n-C16 0), EC 2.7.8.5
   CDP-diacylglycerol (n-c16:0) + sn-Glycerol 3-phosphate → Cytidine-5'-monophosphate + H+ + Phosphatidylglycerophosphate (c16:0)  (chloroplast)
   Genes: CHLREDRAFT_194257 or CHLREDRAFT_177689

197. phosphatidylglycerol phosphate phosphatase (n-C16 0), EC 3.1.3.27
   H2O + Phosphatidylglycerophosphate (c16:0) → Phosphatidylglycerol (c16:0) + Orthophosphate  (chloroplast)
   Genes: CHLREDRAFT_170872
   Note: GAP FILL; No references. Neighboring reactions and Subcellular localization prediction methods and indicate that the reaction most likely takes place in the chloroplast or mitochondria or both. Gene matches with Phaeodactylum tricornutum. Genes from Phaeodactylum tricornutum.

198. glycerol-3-phosphate: acyl-coa acyltransferase C18:0, EC 2.3.1.15
   Stearoyl-CoA + sn-Glycerol 3-phosphate → 1-octadecanoyl-sn-glycerol 3-phosphate + CoA  (chloroplast)

199. glycerol-3-phosphate: acyl-coa acyltransferase C18:1, EC 2.3.1.15
   (9Z)-Octadecenoyl-CoA + sn-Glycerol 3-phosphate → 1-9-Octadecenoyl-sn-glycerol 3-phosphate + CoA  (chloroplast)

200. glycerol-3-phosphate: acyl-coa acyltransferase C18:2, EC 2.3.1.15
   (9Z,12Z)-Octadecadienoyl-CoA + sn-Glycerol 3-phosphate → 1-octadec-9-12-dienoyl-sn-glycerol 3-phosphate + CoA  (chloroplast)

201. Acyl-CoA:1-acyl-sn-glycerol-3-phosphate 2-O-acyltransferase, EC 2.3.1.51
   1-octadec-9-12-dienoyl-sn-glycerol 3-phosphate + (9Z,12Z)-Octadecadienoyl-CoA ⇌ CoA + Phosphatidate (18:2)  (chloroplast)

202. Phosphatidate phosphatase (n-C18 2), EC 3.1.3.4
   H2O + Phosphatidate (18:2) → 1,2-Diacyl-sn-glycerol (C18:2) + Orthophosphate  (chloroplast)
   Genes: COBRAProtein755 [CHLREDRAFT_108112]
   Note: GAP FILL; No references. Neighboring reactions and Subcellular localization prediction methods and indicate that the reaction most likely takes place in the cytosol or chloroplast. Gene matches with C. reinhardtii were identified. Genes from C. reinhardtii.

203. sulfoquinovosyltransferase  (n-C18 2), EC 2.4.1.-
   1,2-Diacyl-sn-glycerol (C18:2) + UDP-6-sulfoquinovose → Sulfoquinovosyl diacylglycerol (C18:2) + Uridine 5'-diphosphate  (chloroplast)
   Genes: COBRAProtein772 [CHLREDRAFT_116277]

204. UDPgalactose 1,2-diacylglycerol 3-beta-D-galactosyltransferase (n-C18 2), EC 2.4.1.46
   1,2-Diacyl-sn-glycerol (C18:2) + UDP-D-galactose → H+ + 1,2-Diacyl-3-O-galactosyl-sn-glycerol (18:2) + Uridine 5'-diphosphate  (chloroplast)
   Genes: COBRAProtein769 [CHLREDRAFT_113664]

205. galactolipid galactosyltransferase, EC 2.4.1.184
   2 1,2-Diacyl-3-O-galactosyl-sn-glycerol (18:2) → 1,2-Diacyl-sn-glycerol (C18:2) + Digalactosyl-diacylglycerol (C18:2)  (chloroplast)
   Genes: CHLREDRAFT_196553

206. digalactosyldiacylglycerol synthase (n-C18 2), EC 2.4.1.241
   1,2-Diacyl-3-O-galactosyl-sn-glycerol (18:2) + UDP-D-galactose → Digalactosyl-diacylglycerol (C18:2) + H+ + Uridine 5'-diphosphate  (chloroplast)
   Genes: CHLREDRAFT_196553

207. CDP-diacylglycerol synthetase (n-C18 2), EC 2.7.7.41
   Cytidine 5'-triphosphate + H+ + Phosphatidate (18:2) → CDP-diacylglycerol (n-c18:2) + Diphosphate  (chloroplast)
   Genes: CHLREDRAFT_195543 or CHLREDRAFT_128536 or CHLREDRAFT_54608

208. Phosphatidylglycerol synthase (n-C18 2), EC 2.7.8.5
   CDP-diacylglycerol (n-c18:2) + sn-Glycerol 3-phosphate → Cytidine-5'-monophosphate + H+ + Phosphatidylglycerophosphate (c18:2)  (chloroplast)
   Genes: CHLREDRAFT_194257 or CHLREDRAFT_177689

209. phosphatidylglycerol phosphate phosphatase (n-C18 2), EC 3.1.3.27
   H2O + Phosphatidylglycerophosphate (c18:2) → Phosphatidylglycerol (c18:2) + Orthophosphate  (chloroplast)
   Genes: CHLREDRAFT_170872
   Note: GAP FILL; No references. Neighboring reactions and Subcellular localization prediction methods and indicate that the reaction most likely takes place in the chloroplast or mitochondria or both. Gene matches with Phaeodactylum tricornutum. Genes from Phaeodactylum tricornutum.

210. glycerol-3-phosphate: acyl-coa acyltransferase C18:3, EC 2.3.1.15
   (9Z,12Z,15Z)-Octadecatrienoyl-CoA + sn-Glycerol 3-phosphate → (9Z,12Z,15Z)-Octadecenoyl-sn-glycerol-3-phosphate + CoA  (chloroplast)

211. glycerol-3-phosphate: acyl-coa acyltransferase C20:4, EC 2.3.1.15
   (5Z,8Z,11Z,14Z)-Icosatetraenoyl-CoA + sn-Glycerol 3-phosphate → 1-(5Z,8Z,11Z,14Z)-Eicosapentaenoyl-sn-glycerol-3-phosphate + CoA  (chloroplast)

212. glycerol-3-phosphate: acyl-coa acyltransferase C20:5, EC 2.3.1.15
   (5Z,8Z,11Z,14Z,17Z)-Icosapentaenoyl-CoA + sn-Glycerol 3-phosphate → 1-(5Z,8Z,11Z,14Z,17Z)-Eicosapentaenoyl-sn-glycerol 3-phosphate + CoA  (chloroplast)

213. glycerol-3-phosphate: acyl-ACP acyltransferase (14:0), EC 2.3.1.15
   Myristoyl-[acp] + sn-Glycerol 3-phosphate → 1-tetradecanoyl-sn-glycerol 3-phosphate + Acyl-carrier protein  (chloroplast)

214. glycerol-3-phosphate: acyl-ACP acyltransferase (16:0), EC 2.3.1.15
   hexadecanoyl-[acp] + sn-Glycerol 3-phosphate → 1-hexadecanoyl-sn-glycerol 3-phosphate + Acyl-carrier protein  (chloroplast)

215. glycerol-3-phosphate: acyl-ACP acyltransferase (16:1(9Z)), EC 2.3.1.15
   Hexadecenoyl-[acp] + sn-Glycerol 3-phosphate → 1-9-Hexadecenoyl-sn-glycerol 3-phosphate + Acyl-carrier protein  (chloroplast)

216. Phosphatidylglycerol synthase (n-C16 1), EC 2.7.8.5
   CDP-diacylglycerol (n-c16:1) + sn-Glycerol 3-phosphate → Cytidine-5'-monophosphate + H+ + Phosphatidylglycerophosphate (c16:1)  (chloroplast)
   Genes: CHLREDRAFT_194257 or CHLREDRAFT_177689

217. phosphatidylglycerol phosphate phosphatase (n-C16 1), EC 3.1.3.27
   H2O + Phosphatidylglycerophosphate (c16:1) → Phosphatidylglycerol (c16:1) + Orthophosphate  (chloroplast)
   Genes: CHLREDRAFT_170872
   Note: GAP FILL; No references. Neighboring reactions and Subcellular localization prediction methods and indicate that the reaction most likely takes place in the chloroplast or mitochondria or both. Gene matches with Phaeodactylum tricornutum. Genes from Phaeodactylum tricornutum.

218. Phosphatidylglycerol synthase (n-C20 4), EC 2.7.8.5
   CDP-diacylglycerol (n-c20:4) + sn-Glycerol 3-phosphate → Cytidine-5'-monophosphate + H+ + Phosphatidylglycerophosphate (c20:4)  (chloroplast)
   Genes: CHLREDRAFT_194257 or CHLREDRAFT_177689

219. phosphatidylglycerol phosphate phosphatase (n-C20 4), EC 3.1.3.27
   H2O + Phosphatidylglycerophosphate (c20:4) → Phosphatidylglycerol (c20:4) + Orthophosphate  (chloroplast)
   Genes: CHLREDRAFT_170872
   Note: GAP FILL; No references. Neighboring reactions and Subcellular localization prediction methods and indicate that the reaction most likely takes place in the chloroplast or mitochondria or both. Gene matches with Phaeodactylum tricornutum. Genes from Phaeodactylum tricornutum.

220. Phosphatidylglycerol synthase (n-C20 5), EC 2.7.8.5
   CDP-diacylglycerol (n-c20:5) + sn-Glycerol 3-phosphate → Cytidine-5'-monophosphate + H+ + Phosphatidylglycerophosphate (c20:5)  (chloroplast)
   Genes: CHLREDRAFT_194257 or CHLREDRAFT_177689

221. phosphatidylglycerol phosphate phosphatase (n-C20 5), EC 3.1.3.27
   H2O + Phosphatidylglycerophosphate (c20:5) → Phosphatidylglycerol (c20:5) + Orthophosphate  (chloroplast)
   Genes: CHLREDRAFT_170872
   Note: GAP FILL; No references. Neighboring reactions and Subcellular localization prediction methods and indicate that the reaction most likely takes place in the chloroplast or mitochondria or both. Gene matches with Phaeodactylum tricornutum. Genes from Phaeodactylum tricornutum.

222. Glycerol-3-phosphate:acyl-coa acyltransferase C22:6 (Chlamy specific), EC 2.3.1.15
   (4Z,7Z,10Z,13Z,16Z,19Z)-Docosahexaenoyl-CoA + sn-Glycerol 3-phosphate → CoA + (4Z,7Z,10Z,13Z,16Z,19Z)-Docosahexaenoyl-sn-glycerol 3-phosphate  (chloroplast)
   Genes: COBRAProtein757 [CHLREDRAFT_126704] or COBRAProtein758 [CHLREDRAFT_205741]

223. Acyl-CoA:1-acyl-sn-glycerol-3-phosphate 2-O-acyltransferase (Chlamy specific), EC 2.3.1.51
   (4Z,7Z,10Z,13Z,16Z,19Z)-Docosahexaenoyl-CoA + (4Z,7Z,10Z,13Z,16Z,19Z)-Docosahexaenoyl-sn-glycerol 3-phosphate → CoA + Phosphatidate (22:6)  (chloroplast)
   Genes: COBRAProtein761 [CHLREDRAFT_121979] or COBRAProtein762 [CHLREDRAFT_174358] or COBRAProtein763 [CHLREDRAFT_183258]

224. Phosphatidate phosphatase (n-C22:6) (Chlamy specific), EC 3.1.3.4
   H2O + Phosphatidate (22:6) → 1,2-Diacyl-sn-glycerol (C22:6) + Orthophosphate  (chloroplast)
   Genes: COBRAProtein755 [CHLREDRAFT_108112]

225. UDPgalactose 1,2-diacylglycerol 3-beta-D-galactosyltransferase (n-C22:6) (Chlamy specific), EC 2.4.1.46
   1,2-Diacyl-sn-glycerol (C22:6) + UDP-D-galactose → H+ + 1,2-Diacyl-3-O-galactosyl-sn-glycerol (22:6) + Uridine 5'-diphosphate  (chloroplast)
   Genes: COBRAProtein769 [CHLREDRAFT_113664]

226. Galactolipid galactosyltransferase (Chlamy specific), EC 2.4.1.184
   2 1,2-Diacyl-3-O-galactosyl-sn-glycerol (22:6) → 1,2-Diacyl-sn-glycerol (C22:6) + Digalactosyl-diacylglycerol (C22:6)  (chloroplast)

227. Sulfoquinovosyltransferase  (n-C22:6) (Chlamy specific), EC 2.4.1.-
   1,2-Diacyl-sn-glycerol (C22:6) + UDP-6-sulfoquinovose → Sulfoquinovosyl diacylglycerol (C22:6) + Uridine 5'-diphosphate  (chloroplast)
   Genes: COBRAProtein772 [CHLREDRAFT_116277] or COBRAProtein773 [CHLREDRAFT_121326]

228. retinal dehydrogenase, EC 1.2.1.36
   H2O + NAD+ + Retinal ⇌ 2 H+ + Reduced nicotinamide adenine dinucleotide + Retinoate  (chloroplast)
   Genes: CHLREDRAFT_135609 or CHLREDRAFT_150809

229. Beta-carotene, NADH:oxygen 3-oxidoreductase (zeaxanthin forming), EC 1.14.-.-
   2 H+ + Lycopene + 2 Reduced nicotinamide adenine dinucleotide + 2 Oxygen → 2 H2O + 2 NAD+ + Zeaxanthin  (chloroplast)

230. hydrogenase (NAD+, ferredoxin), EC 1.12.1.4
   2 Reduced ferredoxin + 3 H+ + Reduced nicotinamide adenine dinucleotide → 2 Oxidized ferredoxin + 2 Hydrogen + NAD+  (chloroplast)
   Genes: CHLREDRAFT_117241

231. phoglycerate mutase [transferred to 5.4.2.11 and 5.4.2.12]
   D-Glycerate 3-phosphate ⇌ 2-Phospho-D-glycerate  (chloroplast)
   Genes: CHLREDRAFT_99328 or CHLREDRAFT_123133 or CHLREDRAFT_190735

232. phosphopyruvate hydratase, EC 4.2.1.11
   2-Phospho-D-glycerate + H+ ⇌ H2O + Phosphoenolpyruvate  (chloroplast)
   Genes: CHLREDRAFT_140618 or CHLREDRAFT_83064

233. atp:pyruvate 2-o-phosphotransferase, EC 2.7.1.40
   Cytidine 5'-diphosphate + H+ + Phosphoenolpyruvate → Cytidine 5'-triphosphate + Pyruvate  (chloroplast)
   Genes: CHLREDRAFT_136854 or CHLREDRAFT_192294

234. CDP-diacylglycerol synthetase (n-C16 1), EC 2.7.7.41
   Cytidine 5'-triphosphate + H+ + Phosphatidate (16:1) → CDP-diacylglycerol (n-c16:1) + Diphosphate  (chloroplast)
   Genes: CHLREDRAFT_195543 or CHLREDRAFT_128536 or CHLREDRAFT_54608

235. CDP-diacylglycerol synthetase (n-C20 4), EC 2.7.7.41
   Cytidine 5'-triphosphate + H+ + Phosphatidate (20:4) → CDP-diacylglycerol (n-c20:4) + Diphosphate  (chloroplast)
   Genes: CHLREDRAFT_195543 or CHLREDRAFT_128536 or CHLREDRAFT_54608

236. CDP-diacylglycerol synthetase (n-C20 5), EC 2.7.7.41
   Cytidine 5'-triphosphate + H+ + Phosphatidate (20:5) → CDP-diacylglycerol (n-c20:5) + Diphosphate  (chloroplast)
   Genes: CHLREDRAFT_195543 or CHLREDRAFT_128536 or CHLREDRAFT_54608

237. 2-c-methyl-d-erythritol 4-phosphate cytidylyltransferase, EC 2.7.7.60
   Cytidine 5'-triphosphate + H+ + 2-C-Methyl-D-erythritol 4-phosphate ⇌ 4-(Cytidine 5'-diphospho)-2-C-methyl-D-erythritol + Diphosphate  (chloroplast)
   Genes: CHLREDRAFT_196604

238. 4-(cytidine 5'-diphospho)-2-c-methyl-d-erythritol kinase, EC 2.7.1.148
   4-(Cytidine 5'-diphospho)-2-C-methyl-D-erythritol + Adenosine 5'-triphosphate → Adenosine 5'-diphosphate + H+ + 2-Phospho-4-(cytidine 5'-diphospho)-2-C-methyl-D-erythritol  (chloroplast)
   Genes: CHLREDRAFT_137673

239. 2-c-methyl-d-erythritol 2,4-cyclodiphosphate synthase, EC 4.6.1.12
   2-Phospho-4-(cytidine 5'-diphospho)-2-C-methyl-D-erythritol → Cytidine-5'-monophosphate + 2-C-Methyl-D-erythritol 2,4-cyclodiphosphate  (chloroplast)
   Genes: CHLREDRAFT_188593

240. (E)-4-hydroxy-3-methylbut-2-enyl-diphosphate synthase, EC 1.17.7.1
   2 Reduced ferredoxin + H+ + 2-C-Methyl-D-erythritol 2,4-cyclodiphosphate → 2 Oxidized ferredoxin + H2O + 1-Hydroxy-2-methyl-2-butenyl 4-diphosphate  (chloroplast)
   Genes: CHLREDRAFT_55268

241. isopentenyl-diphosphate:ferredoxin oxidoreductase
   H+ + 1-Hydroxy-2-methyl-2-butenyl 4-diphosphate + Reduced nicotinamide adenine dinucleotide phosphate → H2O + Isopentenyl diphosphate + NADP+  (chloroplast)
   Genes: CHLREDRAFT_59822

242. isopentenyl-diphosphate delta-isomerase, EC 5.3.3.2
   2-Isopentenyl diphosphate ⇌ Isopentenyl diphosphate  (chloroplast)
   Genes: CHLREDRAFT_24471

243. geranylgeranyl diphosphate synthase, EC 2.5.1.29
   Farnesyl diphosphate + Isopentenyl diphosphate → Geranylgeranyl diphosphate + Diphosphate  (chloroplast)
   Genes: CHLREDRAFT_193447 or CHLREDRAFT_195038

244. phosphoglycerol geranylgeranyltransferase, EC 2.5.1.41
   Geranylgeranyl diphosphate + sn-Glycerol 1-phosphate → 3-(O-Geranylgeranyl)-sn-glycerol 1-phosphate + Diphosphate  (chloroplast)
   Genes: CHLREDRAFT_145919

245. geranylgeranyl-diphosphate:geranylgeranyl-diphosphate geranylgeranyltransferase, EC 2.5.1.32, 2.5.1.99
   2 Geranylgeranyl diphosphate → Prephytoene diphosphate + Diphosphate  (chloroplast)
   Genes: CHLREDRAFT_59715

246. phytoene synthase
   Prephytoene diphosphate → 15-cis-Phytoene + Diphosphate  (chloroplast)
   Genes: CHLREDRAFT_59715

247. phytoene desaturase, EC 1.3.99.28
   15-cis-Phytoene + Oxidized plastoquinone → Reduced plastoquinone + all-trans-Phytofluene  (chloroplast)
   Genes: CHLREDRAFT_78128

248. Neurosporene oxidoreductase, EC 1.3.5.6
   Neurosporene + Oxygen + Reduced plastoquinone ⇌ 2 H2O + Lycopene + Oxidized plastoquinone  (chloroplast)
   Note: GAP FILL; No references. Neighboring reactions and Subcellular localization prediction methods and indicate that the reaction most likely takes place in the chloroplast. Gene matches with C. reinhardtii were identified. Genes from C. reinhardtii.